modelSCE_HSA (edkerk/pcSecYeastSpecies): Exchange and demand reactions (part 1 of 4)
Organism: Saccharomyces cerevisiae S288C
6716 reactions.

Boundary reactions, extracellular, leaves the system: (1->3)-beta-D-glucan; (R)-carnitine; (R)-lactate; (R)-mevalonate; (R,R)-2,3-butanediol; (S)-3-methyl-2-oxopentanoate; (S)-lactate; (S)-malate; 1-(sn-glycero-3-phospho)-1D-myo-inositol; 1-acylglycerophosphocholine; 2'-deoxyadenosine; 2'-deoxyguanosine; 2'-deoxyinosine; 2'-deoxyuridine; 2-isopropylmalate; 2-methylbutanal; 2-methylbutanol; 2-methylbutyl acetate; 2-oxoglutarate; 2-phenylethanol; 3-methylbutanal; 5-aminolevulinate; 5-formyltetrahydrofolic acid; 7,8-diaminononanoate; 8-amino-7-oxononanoate; 9H-xanthine; adenine; adenosine 3',5'-bismonophosphate; adenosine; allantoate; allantoin; trehalose; alpha-D-glucosamine 6-phosphate; carbon dioxide; choline; citrate; cytidine; cytosine; D-arabinose; D-fructose; D-galactose; D-galacturonate; D-glucitol; D-mannose; D-ribose; D-xylose; decanoate; deoxycytidine; dTTP; episterol; ergosterol; ethanol; ethanolamine; ethyl acetate; fecosterol; FMN; formate; fumarate; gamma-aminobutyrate; glutathione disulfide; glutathione; glycerol; L-glycine; glycolaldehyde; glyoxylate; guanine; guanosine; hexadecanal; hypoxanthine; indol-3-ylacetaldehyde; inosine; isoamyl acetate; isoamylol; isobutanol; isobutyl acetate; isobutyraldehyde; L-alanine; L-arabinitol; L-arabinose; L-arginine; L-asparagine; L-aspartate; L-cysteine; L-glucitol; L-glutamate; L-glutamine; L-histidine; L-homoserine; L-isoleucine; L-leucine; L-lysine; L-methionine; L-phenylalanine; L-proline; L-serine; L-sorbose; L-threonine; L-tryptophan; L-tyrosine; L-valine; lanosterol; laurate; maltose; N,N'-diformyldityrosine; NMN; octanoate; ornithine; oxaloacetate; palmitate; palmitoleate; pectin; phenethyl acetate; phenylacetaldehyde; putrescine; S-adenosyl-L-methionine; S-methyl-L-methionine; sn-glycero-3-phosphocholine; spermidine; spermine; stearate; succinate; sucrose; sulphite; taurine; TDP; TMP; thymidine; tryptophol; uracil; urea; uridine; xanthosine; xylitol; zymosterol; 14-demethyllanosterol; ergosta-5,7,22,24(28)-tetraen-3beta-ol; butyrate; hexanoate; oleate; myristate; raffinose; melibiose; cysteamine; methanol; Ala-Gly; 3-oxalomalate(3-); 6-O-alpha-D-glucopyranosyl-D-fructofuranose; 5-dehydro-D-gluconate; D-tagatose; turanose.
Boundary reactions, extracellular, leaves the system: D-glucose 6-phosphate; alpha-maltotriose; D-glucose 1-phosphate; methyl alpha-D-glucopyranoside; D-Glucosamine; glycerone; Ala-Gln; Ala-Leu; Gly-Gln; Ala-His; Gly-Asn; Ala-Glu; Gly-Met; Ala-Asp; Gly-Glu; Ala-Thr; Met-Ala; L-citrulline; 2-aminobutanoate; choline phosphate; glycerol 1-phosphate; 2-phospho-D-glyceric acid; GMP; 3-phospho-serine; O-phosphonatooxy-D-serine(2-); diphosphate; triphosphate; phosphoenolpyruvate; N(omega)-phospho-L-arginine; carbamoyl phosphate; O-phosphoethanolamine; cysteamine S-phosphate; guanosine 2'-monophosphate; glycerol 2-phosphate(2-); 3'-GMP; 2-phosphoglycolate; 6-phospho-D-gluconate; D-mannose 6-phosphate; 2',3'-cyclic GMP; O(4)-phospho-L-tyrosine; O-phospho-L-threonine; 3-phosphonato-D-glycerate(3-); adenosine 2'-phosphate; 3'-AMP; 2',3'-cyclic AMP; D-mannose 1-phosphate; AMP; N(alpha)-acetyl-L-methionine; L-Methionine S-oxide; 3-sulfino-L-alanine; N-acetyl-L-cysteine; L-cysteate; 2-hydroxyethane-1-sulfonate; acetoacetate; N-acetyl-L-glutamate; UMP; CMP; thymidine 5'-monophosphate; thymidine 3'-monophosphate; cytidine 2'-phosphate; uridine 2'-phosphate; 3'-UMP; 2',3'-cyclic CMP; 2',3'-cyclic UMP; HSA_folding.
Boundary reactions, extracellular, both ways: (R)-pantothenate; 4-aminobenzoate; ammonium; biotin; D-glucose; folate; H+; iron(2+); myo-inositol; nicotinate; oxygen; phosphate; potassium; pyridoxine; riboflavin; sodium; sulphate; thiamine; H2O; chloride; Cu2(+); Mn(2+); Zn(2+); Mg(2+); Ca(2+).
Boundary reactions, extracellular, closed by default: acetaldehyde; acetate; bicarbonate; pyruvate.
Boundary reactions, cytoplasm, leaves the system: biomass; 5''-deoxyadenosine; r_0001_1_complex; r_0001_2_complex; r_0001_3_complex; r_0001_4_complex; r_0002_1_complex; r_0002_2_complex; r_0003_fwd_complex; r_0003_rvs_complex; r_0004_1_complex; r_0004_2_complex; r_0005_1_complex; r_0005_2_complex; r_0005_3_complex; r_0006_1_complex; r_0006_2_complex; r_0007_complex; r_0012_fwd_complex; r_0012_rvs_complex; r_0013_complex; r_0014_complex; r_0015_complex; r_0016_1_complex; r_0016_2_complex; r_0017_complex; r_0018_1_fwd_complex; r_0018_1_rvs_complex; r_0018_2_fwd_complex; r_0018_2_rvs_complex; r_0018_3_fwd_complex; r_0018_3_rvs_complex; r_0019_complex; r_0020_1_complex; r_0020_2_complex; r_0021_complex; r_0022_complex; r_0023_fwd_complex; r_0023_rvs_complex; r_0024_1_complex; r_0024_2_complex; r_0025_complex; r_0026_1_complex; r_0026_2_complex; r_0026_3_complex; r_0026_4_complex; r_0027_fwd_complex; r_0027_rvs_complex; r_0028_complex; r_0029_complex; r_0030_complex; r_0032_complex; r_0033_1_complex; r_0033_2_complex; r_0034_complex; r_0035_complex; r_0036_complex; r_0037_complex; r_0038_complex; r_0039_complex; r_0040_complex; r_0041_complex; r_0042_1_complex; r_0042_2_complex; r_0043_1_complex; r_0043_2_complex; r_0044_complex; r_0045_complex; r_0057_complex; r_0058_complex; r_0059_complex; r_0060_fwd_complex; r_0060_rvs_complex; r_0061_complex; r_0062_1_complex; r_0062_2_complex; r_0062_3_complex; r_0063_complex; r_0064_1_complex; r_0064_2_complex; r_0064_3_complex; r_0064_4_complex; r_0065_complex; r_0066_complex; r_0067_complex; r_0068_complex; r_0069_complex; r_0072_complex; r_0073_1_fwd_complex; r_0073_1_rvs_complex; r_0073_2_fwd_complex; r_0073_2_rvs_complex; r_0074_complex; r_0075_complex; r_0076_1_complex; r_0076_2_complex; r_0077_complex; r_0078_1_complex; r_0078_2_complex; r_0079_complex; r_0080_1_complex; r_0080_2_complex; r_0081_complex; r_0082_complex; r_0083_complex; r_0084_complex; r_0085_complex; r_0086_complex; r_0087_fwd_complex; r_0087_rvs_complex; r_0088_fwd_complex; r_0088_rvs_complex; r_0089_fwd_complex; r_0089_rvs_complex; r_0090_1_complex; r_0090_2_complex; r_0091_1_complex; r_0091_2_complex; r_0092_1_fwd_complex; r_0092_1_rvs_complex; r_0092_2_fwd_complex; r_0092_2_rvs_complex; r_0093_complex; r_0095_1_complex; r_0095_2_complex; r_0095_3_complex; r_0096_complex; r_0097_1_complex; r_0097_2_complex; r_0099_fwd_complex; r_0099_rvs_complex; r_0100_complex; r_0101_complex; r_0102_complex; r_0103_fwd_complex; r_0103_rvs_complex; r_0104_fwd_complex; r_0104_rvs_complex; r_0105_complex; r_0106_complex; r_0107_complex; r_0108_complex; r_0109_complex; r_0111_complex; r_0112_1_complex; r_0112_2_complex; r_0113_complex; r_0114_complex; r_0115_complex; r_0116_1_complex.
Boundary reactions, cytoplasm, leaves the system: r_0116_2_complex; r_0116_3_complex; r_0116_4_complex; r_0117_fwd_complex; r_0117_rvs_complex; r_0118_complex; r_0119_complex; r_0120_complex; r_0121_complex; r_0122_complex; r_0123_complex; r_0124_complex; r_0125_complex; r_0126_fwd_complex; r_0126_rvs_complex; r_0127_1_fwd_complex; r_0127_1_rvs_complex; r_0127_2_fwd_complex; r_0127_2_rvs_complex; r_0128_fwd_complex; r_0128_rvs_complex; r_0129_fwd_complex; r_0129_rvs_complex; r_0130_fwd_complex; r_0130_rvs_complex; r_0131_fwd_complex; r_0131_rvs_complex; r_0132_1_fwd_complex; r_0132_1_rvs_complex; r_0132_2_fwd_complex; r_0132_2_rvs_complex; r_0133_fwd_complex; r_0133_rvs_complex; r_0134_fwd_complex; r_0134_rvs_complex; r_0135_fwd_complex; r_0135_rvs_complex; r_0137_fwd_complex; r_0137_rvs_complex; r_0138_complex; r_0139_1_complex; r_0139_2_complex; r_0140_complex; r_0142_complex; r_0143_complex; r_0144_complex; r_0145_complex; r_0146_fwd_complex; r_0146_rvs_complex; r_0147_complex; r_0148_1_complex; r_0148_2_complex; r_0149_complex; r_0150_fwd_complex; r_0150_rvs_complex; r_0151_complex; r_0152_fwd_complex; r_0152_rvs_complex; r_0153_complex; r_0154_complex; r_0155_complex; r_0156_complex; r_0157_complex; r_0158_1_complex; r_0158_2_complex; r_0159_1_complex; r_0159_2_complex; r_0160_1_complex; r_0160_2_complex; r_0161_1_complex; r_0161_2_complex; r_0162_1_complex; r_0162_2_complex; r_0163_complex; r_0164_1_complex; r_0164_2_complex; r_0165_1_complex; r_0165_2_complex; r_0166_1_complex; r_0166_2_complex; r_0166_3_complex; r_0167_1_complex; r_0167_2_complex; r_0168_1_complex; r_0168_2_complex; r_0168_3_complex; r_0169_1_complex; r_0169_2_complex; r_0169_3_complex; r_0170_1_complex; r_0170_2_complex; r_0171_1_complex; r_0171_2_complex; r_0172_1_complex; r_0172_2_complex; r_0172_3_complex; r_0173_complex; r_0174_complex; r_0175_1_complex; r_0175_2_complex; r_0176_complex; r_0177_complex; r_0178_1_complex; r_0178_2_complex; r_0179_1_complex; r_0179_2_complex; r_0179_3_complex; r_0180_1_complex; r_0180_2_complex; r_0181_1_complex; r_0181_2_complex; r_0182_1_complex; r_0182_2_complex; r_0182_3_complex; r_0183_1_complex; r_0183_2_complex; r_0184_1_complex; r_0184_2_complex; r_0185_1_complex; r_0185_2_complex; r_0186_1_complex; r_0186_2_complex; r_0186_3_complex; r_0187_1_complex; r_0187_2_complex; r_0188_complex; r_0189_fwd_complex; r_0189_rvs_complex; r_0190_fwd_complex; r_0190_rvs_complex; r_0191_complex; r_0192_1_complex; r_0192_2_complex; r_0192_3_complex; r_0192_4_complex; r_0192_5_complex; r_0192_6_complex; r_0192_7_complex; r_0192_8_complex; r_0193_1_complex; r_0193_2_complex; r_0194_complex; r_0195_1_complex; r_0195_2_complex; r_0198_1_complex; r_0198_2_complex; r_0198_3_complex; r_0198_4_complex; r_0198_5_complex; r_0198_6_complex.
Boundary reactions, cytoplasm, leaves the system: r_0199_1_complex; r_0199_2_complex; r_0201_complex; r_0202_complex; r_0203_complex; r_0204_fwd_complex; r_0204_rvs_complex; r_0205_complex; r_0206_complex; r_0207_fwd_complex; r_0207_rvs_complex; r_0208_fwd_complex; r_0208_rvs_complex; r_0209_complex; r_0210_complex; r_0211_1_complex; r_0211_2_complex; r_0212_complex; r_0213_complex; r_0214_complex; r_0215_complex; r_0216_fwd_complex; r_0216_rvs_complex; r_0217_complex; r_0218_fwd_complex; r_0218_rvs_complex; r_0219_complex; r_0220_complex; r_0221_complex; r_0222_complex; r_0223_complex; r_0224_complex; r_0225_complex; r_0226_1_complex; r_0226_2_complex; r_0226_3_complex; r_0227_1_complex; r_0227_2_complex; r_0227_3_complex; r_0228_complex; r_0229_fwd_complex; r_0229_rvs_complex; r_0230_complex; r_0231_complex; r_0233_complex; r_0234_complex; r_0235_complex; r_0236_complex; r_0237_complex; r_0238_complex; r_0239_complex; r_0240_complex; r_0241_complex; r_0242_complex; r_0243_complex; r_0244_complex; r_0249_fwd_complex; r_0249_rvs_complex; r_0250_complex; r_0252_1_complex; r_0252_2_complex; r_0253_complex; r_0254_complex; r_0255_complex; r_0256_complex; r_0259_complex; r_0260_complex; r_0261_complex; r_0262_complex; r_0263_1_complex; r_0263_2_complex; r_0264_1_complex; r_0264_2_complex; r_0265_1_complex; r_0265_2_complex; r_0266_1_complex; r_0266_2_complex; r_0267_complex; r_0268_complex; r_0269_complex; r_0270_complex; r_0271_1_complex; r_0271_2_complex; r_0272_1_complex; r_0272_2_complex; r_0272_3_complex; r_0273_complex; r_0274_complex; r_0278_complex; r_0279_complex; r_0280_fwd_complex; r_0280_rvs_complex; r_0281_1_complex; r_0281_2_complex; r_0282_1_complex; r_0282_2_complex; r_0283_1_complex; r_0283_2_complex; r_0284_1_complex; r_0284_2_complex; r_0285_1_complex; r_0285_2_complex; r_0286_1_complex; r_0286_2_complex; r_0287_1_complex; r_0287_2_complex; r_0288_1_complex; r_0288_2_complex; r_0289_1_complex; r_0289_2_complex; r_0290_1_complex; r_0290_2_complex; r_0291_1_complex; r_0291_2_complex; r_0292_1_complex; r_0292_2_complex; r_0293_1_complex; r_0293_2_complex; r_0294_1_fwd_complex; r_0294_1_rvs_complex; r_0294_2_fwd_complex; r_0294_2_rvs_complex; r_0295_1_fwd_complex; r_0295_1_rvs_complex; r_0295_2_fwd_complex; r_0295_2_rvs_complex; r_0296_1_complex; r_0296_2_complex; r_0297_1_complex; r_0297_2_complex; r_0298_1_complex; r_0298_2_complex; r_0299_1_complex; r_0299_2_complex; r_0300_1_complex; r_0300_2_complex; r_0301_complex; r_0302_fwd_complex; r_0302_rvs_complex; r_0303_fwd_complex; r_0303_rvs_complex; r_0304_complex; r_0306_1_complex; r_0306_2_complex; r_0307_1_complex; r_0307_2_complex; r_0308_1_complex; r_0308_2_complex; r_0309_complex; r_0310_complex.
Boundary reactions, cytoplasm, leaves the system: r_0311_complex; r_0312_complex; r_0313_complex; r_0314_complex; r_0315_complex; r_0317_complex; r_0318_complex; r_0319_fwd_complex; r_0319_rvs_complex; r_0320_complex; r_0321_complex; r_0322_fwd_complex; r_0322_rvs_complex; r_0323_1_complex; r_0323_2_complex; r_0326_fwd_complex; r_0326_rvs_complex; r_0327_complex; r_0328_complex; r_0329_complex; r_0330_fwd_complex; r_0330_rvs_complex; r_0331_complex; r_0332_complex; r_0334_complex; r_0335_fwd_complex; r_0335_rvs_complex; r_0340_fwd_complex; r_0340_rvs_complex; r_0341_fwd_complex; r_0341_rvs_complex; r_0342_complex; r_0343_complex; r_0344_complex; r_0345_complex; r_0346_complex; r_0347_complex; r_0348_complex; r_0349_fwd_complex; r_0349_rvs_complex; r_0350_complex; r_0351_complex; r_0352_complex; r_0353_complex; r_0354_1_complex; r_0354_2_complex; r_0355_complex; r_0356_fwd_complex; r_0356_rvs_complex; r_0357_complex; r_0358_complex; r_0359_complex; r_0360_complex; r_0361_complex; r_0362_1_complex; r_0362_2_complex; r_0362_3_complex; r_0362_4_complex; r_0363_complex; r_0364_1_complex; r_0364_2_complex; r_0365_complex; r_0366_1_fwd_complex; r_0366_1_rvs_complex; r_0366_2_fwd_complex; r_0366_2_rvs_complex; r_0366_3_fwd_complex; r_0366_3_rvs_complex; r_0366_4_fwd_complex; r_0366_4_rvs_complex; r_0366_5_fwd_complex; r_0366_5_rvs_complex; r_0368_1_complex; r_0368_2_complex; r_0369_complex; r_0370_1_complex; r_0370_2_complex; r_0370_3_complex; r_0370_4_complex; r_0370_5_complex; r_0373_complex; r_0399_fwd_complex; r_0399_rvs_complex; r_0400_fwd_complex; r_0400_rvs_complex; r_0402_fwd_complex; r_0402_rvs_complex; r_0410_fwd_complex; r_0410_rvs_complex; r_0412_fwd_complex; r_0412_rvs_complex; r_0436_complex; r_0437_1_complex; r_0437_2_complex; r_0438_1_complex; r_0438_2_complex; r_0438_3_complex; r_0438_4_complex; r_0438_5_complex; r_0439_1_complex; r_0439_2_complex; r_0440_complex; r_0441_complex; r_0442_complex; r_0443_complex; r_0445_complex; r_0446_fwd_complex; r_0446_rvs_complex; r_0447_fwd_complex; r_0447_rvs_complex; r_0448_1_complex; r_0448_2_complex; r_0449_complex; r_0450_fwd_complex; r_0450_rvs_complex; r_0451_fwd_complex; r_0451_rvs_complex; r_0452_fwd_complex; r_0452_rvs_complex; r_0453_complex; r_0454_fwd_complex; r_0454_rvs_complex; r_0455_fwd_complex; r_0455_rvs_complex; r_0457_complex; r_0458_complex; r_0459_complex; r_0460_complex; r_0462_complex; r_0463_complex; r_0464_complex; r_0466_complex; r_0467_fwd_complex; r_0467_rvs_complex; r_0468_complex; r_0469_complex; r_0470_complex; r_0471_1_complex; r_0471_2_complex; r_0472_complex; r_0473_complex; r_0475_1_complex; r_0475_2_complex; r_0476_complex; r_0477_1_complex; r_0477_2_complex; r_0478_complex; r_0479_complex; r_0480_complex; r_0481_1_complex.
Boundary reactions, cytoplasm, leaves the system: r_0481_2_complex; r_0481_3_complex; r_0481_4_complex; r_0482_complex; r_0483_1_fwd_complex; r_0483_1_rvs_complex; r_0483_2_fwd_complex; r_0483_2_rvs_complex; r_0483_3_fwd_complex; r_0483_3_rvs_complex; r_0483_4_fwd_complex; r_0483_4_rvs_complex; r_0483_5_fwd_complex; r_0483_5_rvs_complex; r_0483_6_fwd_complex; r_0483_6_rvs_complex; r_0484_fwd_complex; r_0484_rvs_complex; r_0485_complex; r_0486_1_fwd_complex; r_0486_1_rvs_complex; r_0486_2_fwd_complex; r_0486_2_rvs_complex; r_0486_3_fwd_complex; r_0486_3_rvs_complex; r_0487_complex; r_0488_complex; r_0489_1_complex; r_0489_2_complex; r_0490_complex; r_0491_1_complex; r_0491_2_complex; r_0492_complex; r_0497_complex; r_0499_complex; r_0501_complex; r_0502_fwd_complex; r_0502_rvs_complex; r_0503_fwd_complex; r_0503_rvs_complex; r_0504_complex; r_0505_1_complex; r_0505_2_complex; r_0506_complex; r_0507_complex; r_0508_complex; r_0509_complex; r_0510_1_complex; r_0510_2_complex; r_0510_3_complex; r_0510_4_complex; r_0511_complex; r_0512_1_complex; r_0512_2_complex; r_0514_complex; r_0518_fwd_complex; r_0518_rvs_complex; r_0519_fwd_complex; r_0519_rvs_complex; r_0520_fwd_complex; r_0520_rvs_complex; r_0521_fwd_complex; r_0521_rvs_complex; r_0522_fwd_complex; r_0522_rvs_complex; r_0523_1_fwd_complex; r_0523_1_rvs_complex; r_0523_2_fwd_complex; r_0523_2_rvs_complex; r_0524_complex; r_0525_complex; r_0526_complex; r_0527_complex; r_0528_complex; r_0529_fwd_complex; r_0529_rvs_complex; r_0530_1_complex; r_0530_2_complex; r_0531_complex; r_0532_complex; r_0533_1_complex; r_0533_2_complex; r_0533_3_complex; r_0534_1_complex; r_0534_2_complex; r_0534_3_complex; r_0534_4_complex; r_0535_1_complex; r_0535_2_complex; r_0535_3_complex; r_0536_complex; r_0537_complex; r_0538_complex; r_0539_complex; r_0540_complex; r_0541_complex; r_0542_1_fwd_complex; r_0542_1_rvs_complex; r_0542_2_fwd_complex; r_0542_2_rvs_complex; r_0543_1_complex; r_0543_2_complex; r_0544_1_complex; r_0544_2_complex; r_0545_complex; r_0546_complex; r_0547_complex; r_0548_complex; r_0549_complex; r_0550_1_complex; r_0550_2_complex; r_0551_complex; r_0552_1_complex; r_0552_2_complex; r_0553_complex; r_0554_complex; r_0555_complex; r_0556_complex; r_0557_complex; r_0558_1_complex; r_0558_2_complex; r_0559_complex; r_0560_complex; r_0561_1_complex; r_0561_2_complex; r_0561_3_complex; r_0562_complex; r_0563_complex; r_0564_complex; r_0565_1_complex; r_0565_2_complex; r_0565_3_complex; r_0566_complex; r_0567_1_complex; r_0567_2_complex; r_0567_3_complex; r_0568_complex; r_0569_complex; r_0570_1_fwd_complex; r_0570_1_rvs_complex; r_0570_2_fwd_complex; r_0570_2_rvs_complex; r_0571_complex; r_0572_complex; r_0573_complex; r_0574_complex; r_0575_complex; r_0596_complex; r_0597_complex; r_0598_complex.
Boundary reactions, cytoplasm, leaves the system: r_0599_complex; r_0600_complex; r_0601_complex; r_0602_complex; r_0603_complex; r_0604_complex; r_0605_complex; r_0606_complex; r_0607_complex; r_0608_complex; r_0609_complex; r_0610_complex; r_0611_complex; r_0612_complex; r_0613_complex; r_0614_complex; r_0615_complex; r_0616_complex; r_0617_complex; r_0618_complex; r_0619_complex; r_0620_complex; r_0621_complex; r_0622_complex; r_0623_complex; r_0624_complex; r_0625_complex; r_0626_complex; r_0627_complex; r_0628_complex; r_0629_complex; r_0630_complex; r_0631_complex; r_0632_complex; r_0633_complex; r_0634_complex; r_0635_complex; r_0636_complex; r_0637_complex; r_0638_complex; r_0639_complex; r_0640_complex; r_0641_complex; r_0642_complex; r_0643_complex; r_0644_complex; r_0645_complex; r_0646_complex; r_0647_complex; r_0648_complex; r_0649_complex; r_0650_complex; r_0651_complex; r_0652_complex; r_0653_complex; r_0654_complex; r_0655_complex; r_0656_complex; r_0657_complex; r_0658_complex; r_0659_fwd_complex; r_0659_rvs_complex; r_0661_complex; r_0662_complex; r_0663_fwd_complex; r_0663_rvs_complex; r_0664_fwd_complex; r_0664_rvs_complex; r_0665_complex; r_0666_complex; r_0667_fwd_complex; r_0667_rvs_complex; r_0668_fwd_complex; r_0668_rvs_complex; r_0669_complex; r_0670_complex; r_0671_complex; r_0672_fwd_complex; r_0672_rvs_complex; r_0673_fwd_complex; r_0673_rvs_complex; r_0674_fwd_complex; r_0674_rvs_complex; r_0675_complex; r_0676_fwd_complex; r_0676_rvs_complex; r_0678_complex; r_0679_complex; r_0680_1_complex; r_0680_2_complex; r_0680_3_complex; r_0680_4_complex; r_0681_complex; r_0682_complex; r_0683_complex; r_0687_complex; r_0688_1_complex; r_0688_2_complex; r_0689_complex; r_0690_complex; r_0691_complex; r_0692_complex; r_0693_complex; r_0694_complex; r_0695_complex; r_0696_complex; r_0697_complex; r_0698_complex; r_0699_fwd_complex; r_0699_rvs_complex; r_0700_fwd_complex; r_0700_rvs_complex; r_0701_complex; r_0702_complex; r_0703_fwd_complex; r_0703_rvs_complex; r_0704_fwd_complex; r_0704_rvs_complex; r_0705_fwd_complex; r_0705_rvs_complex; r_0706_fwd_complex; r_0706_rvs_complex; r_0707_fwd_complex; r_0707_rvs_complex; r_0708_fwd_complex; r_0708_rvs_complex; r_0711_complex; r_0712_complex; r_0713_fwd_complex; r_0713_rvs_complex; r_0714_fwd_complex; r_0714_rvs_complex; r_0715_fwd_complex; r_0715_rvs_complex; r_0716_1_complex; r_0716_2_complex; r_0717_complex; r_0718_complex; r_0719_complex; r_0721_fwd_complex; r_0721_rvs_complex; r_0722_complex; r_0723_fwd_complex; r_0723_rvs_complex; r_0724_fwd_complex; r_0724_rvs_complex; r_0725_fwd_complex; r_0725_rvs_complex; r_0726_1_complex; r_0726_2_complex.
Boundary reactions, cytoplasm, leaves the system: r_0727_complex; r_0728_complex; r_0729_complex; r_0730_complex; r_0731_complex; r_0732_fwd_complex; r_0732_rvs_complex; r_0733_fwd_complex; r_0733_rvs_complex; r_0734_complex; r_0735_complex; r_0736_complex; r_0737_complex; r_0738_complex; r_0739_complex; r_0747_1_complex; r_0747_2_complex; r_0748_1_complex; r_0748_2_complex; r_0749_1_complex; r_0749_2_complex; r_0750_1_complex; r_0750_2_complex; r_0751_1_complex; r_0751_2_complex; r_0752_1_complex; r_0752_2_complex; r_0753_1_complex; r_0753_2_complex; r_0754_1_complex; r_0754_2_complex; r_0755_1_complex; r_0755_2_complex; r_0756_1_complex; r_0756_2_complex; r_0757_1_complex; r_0757_2_complex; r_0758_complex; r_0759_complex; r_0760_fwd_complex; r_0760_rvs_complex; r_0761_1_fwd_complex; r_0761_1_rvs_complex; r_0761_2_fwd_complex; r_0761_2_rvs_complex; r_0762_complex; r_0763_complex; r_0764_complex; r_0765_1_complex; r_0765_2_complex; r_0766_1_complex; r_0766_2_complex; r_0766_3_complex; r_0767_1_complex; r_0767_2_complex; r_0767_3_complex; r_0767_4_complex; r_0767_5_complex; r_0768_complex; r_0769_fwd_complex; r_0769_rvs_complex; r_0770_1_complex; r_0770_2_complex; r_0771_1_complex; r_0771_2_complex; r_0772_1_complex; r_0772_2_complex; r_0772_3_complex; r_0773_complex; r_0774_complex; r_0775_complex; r_0781_complex; r_0782_complex; r_0783_1_complex; r_0783_2_complex; r_0784_1_complex; r_0784_2_complex; r_0785_1_complex; r_0785_2_complex; r_0786_complex; r_0787_complex; r_0788_complex; r_0789_complex; r_0790_complex; r_0791_complex; r_0792_complex; r_0793_complex; r_0795_complex; r_0796_complex; r_0797_complex; r_0798_complex; r_0799_complex; r_0800_complex; r_0801_complex; r_0802_fwd_complex; r_0802_rvs_complex; r_0803_fwd_complex; r_0803_rvs_complex; r_0804_1_complex; r_0804_2_complex; r_0804_3_complex; r_0805_complex; r_0806_complex; r_0807_complex; r_0810_complex; r_0811_complex; r_0812_complex; r_0813_complex; r_0815_1_fwd_complex; r_0815_1_rvs_complex; r_0815_2_fwd_complex; r_0815_2_rvs_complex; r_0815_3_fwd_complex; r_0815_3_rvs_complex; r_0816_complex; r_0817_complex; r_0818_complex; r_0819_complex; r_0820_1_fwd_complex; r_0820_1_rvs_complex; r_0820_2_fwd_complex; r_0820_2_rvs_complex; r_0821_complex; r_0831_complex; r_0832_complex; r_0841_complex; r_0842_complex; r_0843_complex; r_0844_complex; r_0845_complex; r_0847_complex; r_0848_complex; r_0849_complex; r_0850_complex; r_0851_fwd_complex; r_0851_rvs_complex; r_0852_complex; r_0853_complex; r_0854_complex; r_0855_complex; r_0882_fwd_complex; r_0882_rvs_complex; r_0883_1_complex; r_0883_2_complex; r_0884_complex; r_0885_complex; r_0886_1_complex; r_0886_2_complex; r_0887_1_complex; r_0887_2_complex.
Boundary reactions, cytoplasm, leaves the system: r_0888_1_fwd_complex; r_0888_1_rvs_complex; r_0888_2_fwd_complex; r_0888_2_rvs_complex; r_0889_1_complex; r_0889_2_complex; r_0890_fwd_complex; r_0890_rvs_complex; r_0891_1_complex; r_0891_2_complex; r_0892_fwd_complex; r_0892_rvs_complex; r_0893_1_fwd_complex; r_0893_1_rvs_complex; r_0893_2_fwd_complex; r_0893_2_rvs_complex; r_0902_fwd_complex; r_0902_rvs_complex; r_0903_1_complex; r_0903_2_complex; r_0903_3_complex; r_0904_complex; r_0905_complex; r_0906_1_complex; r_0906_2_complex; r_0906_3_complex; r_0906_4_complex; r_0907_1_fwd_complex; r_0907_1_rvs_complex; r_0907_2_fwd_complex; r_0907_2_rvs_complex; r_0907_3_fwd_complex; r_0907_3_rvs_complex; r_0908_complex; r_0909_complex; r_0910_complex; r_0911_complex; r_0912_1_fwd_complex; r_0912_1_rvs_complex; r_0912_2_fwd_complex; r_0912_2_rvs_complex; r_0913_complex; r_0914_complex; r_0915_complex; r_0916_1_complex; r_0916_2_complex; r_0916_3_complex; r_0916_4_complex; r_0916_5_complex; r_0917_complex; r_0918_complex; r_0919_complex; r_0920_complex; r_0921_complex; r_0922_complex; r_0929_complex; r_0935_complex; r_0936_complex; r_0937_complex; r_0938_complex; r_0939_complex; r_0940_complex; r_0941_complex; r_0942_complex; r_0943_complex; r_0949_fwd_complex; r_0949_rvs_complex; r_0950_fwd_complex; r_0950_rvs_complex; r_0951_fwd_complex; r_0951_rvs_complex; r_0953_complex; r_0954_complex; r_0955_fwd_complex; r_0955_rvs_complex; r_0956_complex; r_0957_complex; r_0958_1_complex; r_0958_2_complex; r_0959_1_complex; r_0959_2_complex; r_0959_3_complex; r_0960_1_complex; r_0960_2_complex; r_0960_3_complex; r_0961_complex; r_0962_1_complex; r_0962_2_complex; r_0963_complex; r_0964_complex; r_0965_complex; r_0966_complex; r_0967_complex; r_0968_complex; r_0969_complex; r_0970_complex; r_0971_complex; r_0972_complex; r_0973_complex; r_0974_1_complex; r_0974_2_complex; r_0974_3_complex; r_0974_4_complex; r_0975_1_complex; r_0975_2_complex; r_0975_3_complex; r_0975_4_complex; r_0976_1_complex; r_0976_2_complex; r_0976_3_complex; r_0976_4_complex; r_0977_1_complex; r_0977_2_complex; r_0977_3_complex; r_0977_4_complex; r_0978_1_complex; r_0978_2_complex; r_0978_3_complex; r_0978_4_complex; r_0979_1_complex; r_0979_2_complex; r_0979_3_complex; r_0979_4_complex; r_0982_fwd_complex; r_0982_rvs_complex; r_0983_complex; r_0984_fwd_complex; r_0984_rvs_complex; r_0985_complex; r_0986_complex; r_0987_fwd_complex; r_0987_rvs_complex; r_0988_complex; r_0989_complex; r_0990_fwd_complex; r_0990_rvs_complex; r_0992_1_complex; r_0992_2_complex; r_0993_1_complex; r_0993_2_complex; r_0995_1_complex; r_0995_2_complex; r_0996_complex; r_0997_complex; r_0998_complex; r_0999_complex; r_1000_fwd_complex; r_1000_rvs_complex; r_1001_complex; r_1002_complex.
Boundary reactions, cytoplasm, leaves the system: r_1003_complex; r_1004_1_complex; r_1004_2_complex; r_1005_1_complex; r_1005_2_complex; r_1006_1_complex; r_1006_2_complex; r_1007_1_complex; r_1007_2_complex; r_1010_complex; r_1011_complex; r_1012_complex; r_1021_1_fwd_complex; r_1021_1_rvs_complex; r_1021_2_fwd_complex; r_1021_2_rvs_complex; r_1021_3_fwd_complex; r_1021_3_rvs_complex; r_1022_complex; r_1023_complex; r_1024_complex; r_1025_complex; r_1026_complex; r_1027_complex; r_1028_complex; r_1029_complex; r_1030_complex; r_1031_1_fwd_complex; r_1031_1_rvs_complex; r_1031_2_fwd_complex; r_1031_2_rvs_complex; r_1032_complex; r_1033_complex; r_1034_complex; r_1035_complex; r_1036_complex; r_1037_1_complex; r_1037_2_complex; r_1038_1_complex; r_1038_2_complex; r_1038_3_complex; r_1039_1_complex; r_1039_2_complex; r_1040_complex; r_1041_complex; r_1042_complex; r_1043_complex; r_1045_complex; r_1046_complex; r_1047_complex; r_1048_1_fwd_complex; r_1048_1_rvs_complex; r_1048_2_fwd_complex; r_1048_2_rvs_complex; r_1049_1_fwd_complex; r_1049_1_rvs_complex; r_1049_2_fwd_complex; r_1049_2_rvs_complex; r_1050_1_fwd_complex; r_1050_1_rvs_complex; r_1050_2_fwd_complex; r_1050_2_rvs_complex; r_1051_1_complex; r_1051_2_complex; r_1054_fwd_complex; r_1054_rvs_complex; r_1055_complex; r_1056_complex; r_1057_complex; r_1058_complex; r_1063_fwd_complex; r_1063_rvs_complex; r_1065_complex; r_1066_complex; r_1067_complex; r_1068_complex; r_1069_fwd_complex; r_1069_rvs_complex; r_1070_fwd_complex; r_1070_rvs_complex; r_1071_fwd_complex; r_1071_rvs_complex; r_1072_complex; r_1073_complex; r_1074_complex; r_1075_complex; r_1076_complex; r_1077_1_complex; r_1077_2_complex; r_1078_1_complex; r_1078_2_complex; r_1079_complex; r_1080_complex; r_1081_complex; r_1082_complex; r_1083_complex; r_1084_1_fwd_complex; r_1084_1_rvs_complex; r_1084_2_fwd_complex; r_1084_2_rvs_complex; r_1085_complex; r_1086_complex; r_1087_fwd_complex; r_1087_rvs_complex; r_1088_fwd_complex; r_1088_rvs_complex; r_1089_complex; r_1090_complex; r_1091_complex; r_1092_complex; r_1093_complex; r_1094_complex; r_1095_1_fwd_complex; r_1095_1_rvs_complex; r_1095_2_fwd_complex; r_1095_2_rvs_complex; r_1095_3_fwd_complex; r_1095_3_rvs_complex; r_1095_4_fwd_complex; r_1095_4_rvs_complex; r_1099_1_fwd_complex; r_1099_1_rvs_complex; r_1099_2_fwd_complex; r_1099_2_rvs_complex; r_1101_1_complex; r_1101_2_complex; r_1102_complex; r_1104_fwd_complex; r_1104_rvs_complex; r_1106_fwd_complex; r_1106_rvs_complex; r_1108_1_complex; r_1108_2_complex; r_1108_3_complex; r_1108_4_complex; r_1109_complex; r_1110_1_fwd_complex; r_1110_1_rvs_complex; r_1110_2_fwd_complex; r_1110_2_rvs_complex; r_1110_3_fwd_complex; r_1110_3_rvs_complex; r_1111_complex; r_1112_fwd_complex; r_1112_rvs_complex; r_1113_complex; r_1114_complex; r_1115_1_fwd_complex; r_1115_1_rvs_complex; r_1115_2_fwd_complex.
Boundary reactions, cytoplasm, leaves the system: r_1115_2_rvs_complex; r_1115_3_fwd_complex; r_1115_3_rvs_complex; r_1115_4_fwd_complex; r_1115_4_rvs_complex; r_1116_complex; r_1118_complex; r_1119_complex; r_1120_complex; r_1125_complex; r_1126_fwd_complex; r_1126_rvs_complex; r_1127_fwd_complex; r_1127_rvs_complex; r_1128_fwd_complex; r_1128_rvs_complex; r_1129_complex; r_1130_complex; r_1131_complex; r_1132_complex; r_1133_1_complex; r_1133_2_complex; r_1133_3_complex; r_1133_4_complex; r_1134_1_complex; r_1134_10_complex; r_1134_11_complex; r_1134_12_complex; r_1134_13_complex; r_1134_14_complex; r_1134_15_complex; r_1134_2_complex; r_1134_3_complex; r_1134_4_complex; r_1134_5_complex; r_1134_6_complex; r_1134_7_complex; r_1134_8_complex; r_1134_9_complex; r_1135_1_complex; r_1135_2_complex; r_1135_3_complex; r_1135_4_complex; r_1135_5_complex; r_1135_6_complex; r_1136_fwd_complex; r_1136_rvs_complex; r_1139_1_complex; r_1139_10_complex; r_1139_11_complex; r_1139_12_complex; r_1139_13_complex; r_1139_14_complex; r_1139_15_complex; r_1139_2_complex; r_1139_3_complex; r_1139_4_complex; r_1139_5_complex; r_1139_6_complex; r_1139_7_complex; r_1139_8_complex; r_1139_9_complex; r_1146_1_fwd_complex; r_1146_1_rvs_complex; r_1146_2_fwd_complex; r_1146_2_rvs_complex; r_1147_1_fwd_complex; r_1147_1_rvs_complex; r_1147_2_fwd_complex; r_1147_2_rvs_complex; r_1148_1_fwd_complex; r_1148_1_rvs_complex; r_1148_2_fwd_complex; r_1148_2_rvs_complex; r_1149_fwd_complex; r_1149_rvs_complex; r_1151_complex; r_1161_1_fwd_complex; r_1161_1_rvs_complex; r_1161_2_fwd_complex; r_1161_2_rvs_complex; r_1162_1_fwd_complex; r_1162_1_rvs_complex; r_1162_2_fwd_complex; r_1162_2_rvs_complex; r_1165_complex; r_1166_1_complex; r_1166_10_complex; r_1166_11_complex; r_1166_12_complex; r_1166_13_complex; r_1166_14_complex; r_1166_15_complex; r_1166_16_complex; r_1166_17_complex; r_1166_18_complex; r_1166_19_complex; r_1166_2_complex; r_1166_20_complex; r_1166_3_complex; r_1166_4_complex; r_1166_5_complex; r_1166_6_complex; r_1166_7_complex; r_1166_8_complex; r_1166_9_complex; r_1167_complex; r_1168_1_fwd_complex; r_1168_1_rvs_complex; r_1168_2_fwd_complex; r_1168_2_rvs_complex; r_1169_fwd_complex; r_1169_rvs_complex; r_1170_fwd_complex; r_1170_rvs_complex; r_1171_1_complex; r_1171_2_complex; r_1171_3_complex; r_1172_1_complex; r_1172_2_complex; r_1173_1_fwd_complex; r_1173_1_rvs_complex; r_1173_2_fwd_complex; r_1173_2_rvs_complex; r_1173_3_fwd_complex; r_1173_3_rvs_complex; r_1173_4_fwd_complex; r_1173_4_rvs_complex; r_1173_5_fwd_complex; r_1173_5_rvs_complex; r_1175_complex; r_1176_1_fwd_complex; r_1176_1_rvs_complex; r_1176_2_fwd_complex; r_1176_2_rvs_complex; r_1176_3_fwd_complex; r_1176_3_rvs_complex; r_1176_4_fwd_complex; r_1176_4_rvs_complex; r_1177_1_complex; r_1177_2_complex; r_1178_1_complex; r_1178_2_complex; r_1179_1_complex; r_1179_2_complex; r_1183_1_fwd_complex; r_1183_1_rvs_complex; r_1183_2_fwd_complex; r_1183_2_rvs_complex; r_1183_3_fwd_complex.
Boundary reactions, cytoplasm, leaves the system: r_1183_3_rvs_complex; r_1183_4_fwd_complex; r_1183_4_rvs_complex; r_1183_5_fwd_complex; r_1183_5_rvs_complex; r_1183_6_fwd_complex; r_1183_6_rvs_complex; r_1183_7_fwd_complex; r_1183_7_rvs_complex; r_1184_1_fwd_complex; r_1184_1_rvs_complex; r_1184_2_fwd_complex; r_1184_2_rvs_complex; r_1184_3_fwd_complex; r_1184_3_rvs_complex; r_1185_1_complex; r_1185_2_complex; r_1186_1_fwd_complex; r_1186_1_rvs_complex; r_1186_2_fwd_complex; r_1186_2_rvs_complex; r_1186_3_fwd_complex; r_1186_3_rvs_complex; r_1186_4_fwd_complex; r_1186_4_rvs_complex; r_1187_complex; r_1188_1_complex; r_1188_2_complex; r_1189_complex; r_1190_1_fwd_complex; r_1190_1_rvs_complex; r_1190_2_fwd_complex; r_1190_2_rvs_complex; r_1190_3_fwd_complex; r_1190_3_rvs_complex; r_1191_fwd_complex; r_1191_rvs_complex; r_1192_1_fwd_complex; r_1192_1_rvs_complex; r_1192_2_fwd_complex; r_1192_2_rvs_complex; r_1192_3_fwd_complex; r_1192_3_rvs_complex; r_1192_4_fwd_complex; r_1192_4_rvs_complex; r_1192_5_fwd_complex; r_1192_5_rvs_complex; r_1192_6_fwd_complex; r_1192_6_rvs_complex; r_1192_7_fwd_complex; r_1192_7_rvs_complex; r_1193_complex; r_1194_complex; r_1195_complex; r_1196_1_fwd_complex; r_1196_1_rvs_complex; r_1196_2_fwd_complex; r_1196_2_rvs_complex; r_1196_3_fwd_complex; r_1196_3_rvs_complex; r_1196_4_fwd_complex; r_1196_4_rvs_complex; r_1197_complex; r_1198_1_complex; r_1198_2_complex; r_1199_1_fwd_complex; r_1199_1_rvs_complex; r_1199_2_fwd_complex; r_1199_2_rvs_complex; r_1199_3_fwd_complex; r_1199_3_rvs_complex; r_1199_4_fwd_complex; r_1199_4_rvs_complex; r_1200_1_complex; r_1200_2_complex; r_1200_3_complex; r_1200_4_complex; r_1201_1_fwd_complex; r_1201_1_rvs_complex; r_1201_2_fwd_complex; r_1201_2_rvs_complex; r_1201_3_fwd_complex; r_1201_3_rvs_complex; r_1202_fwd_complex; r_1202_rvs_complex; r_1203_complex; r_1204_1_complex; r_1204_2_complex; r_1205_1_fwd_complex; r_1205_1_rvs_complex; r_1205_2_fwd_complex; r_1205_2_rvs_complex; r_1205_3_fwd_complex; r_1205_3_rvs_complex; r_1205_4_fwd_complex; r_1205_4_rvs_complex; r_1205_5_fwd_complex; r_1205_5_rvs_complex; r_1206_fwd_complex; r_1206_rvs_complex; r_1207_complex; r_1208_fwd_complex; r_1208_rvs_complex; r_1209_complex; r_1210_1_complex; r_1210_2_complex; r_1211_1_fwd_complex; r_1211_1_rvs_complex; r_1211_2_fwd_complex; r_1211_2_rvs_complex; r_1211_3_fwd_complex; r_1211_3_rvs_complex; r_1211_4_fwd_complex; r_1211_4_rvs_complex; r_1211_5_fwd_complex; r_1211_5_rvs_complex; r_1211_6_fwd_complex; r_1211_6_rvs_complex; r_1212_1_complex; r_1212_2_complex; r_1212_3_complex; r_1212_4_complex; r_1213_1_fwd_complex; r_1213_1_rvs_complex; r_1213_2_fwd_complex; r_1213_2_rvs_complex; r_1214_1_fwd_complex; r_1214_1_rvs_complex; r_1214_2_fwd_complex; r_1214_2_rvs_complex; r_1214_3_fwd_complex; r_1214_3_rvs_complex; r_1214_4_fwd_complex; r_1214_4_rvs_complex; r_1214_5_fwd_complex; r_1214_5_rvs_complex; r_1214_6_fwd_complex; r_1214_6_rvs_complex; r_1214_7_fwd_complex; r_1214_7_rvs_complex; r_1215_1_fwd_complex; r_1215_1_rvs_complex; r_1215_2_fwd_complex; r_1215_2_rvs_complex; r_1215_3_fwd_complex; r_1215_3_rvs_complex; r_1215_4_fwd_complex; r_1215_4_rvs_complex; r_1215_5_fwd_complex; r_1215_5_rvs_complex.